AGORA2 Romboutsia nov ERR1022466: Pyruvate metabolism
Organism: Romboutsia nov ERR1022466
14 reactions and 20 genes.

- Aminoacetaldehyde + H2O + NAD+ <-> Glycine + 2 H+ + NADH in the cytosol. aldehyde dehydrogenase (aminoacetaldehyde, nad[c]) (EC 1.2.1.3), encoded by ERR1022466.contigs.RAST.CDS.1023.
- Acetaldehyde + CoA + NAD+ <-> Acetyl-CoA + H+ + NADH in the cytosol. acetaldehyde dehydrogenase (acetylating) (EC 1.2.1.10), encoded by ERR1022466.contigs.RAST.CDS.1902.
- Acetyl-CoA + Carboxybiotin-carboxyl-carrier protein -> Holocarboxylase (biotin covalent bound to Lys residue of apoC) + Malonyl-CoA in the cytosol. Acetyl-CoA:carbon-dioxide ligase (ADP-forming) (EC 6.4.1.2), encoded by (ERR1022466.contigs.RAST.CDS.2957 or ERR1022466.contigs.RAST.CDS.2510) and (ERR1022466.contigs.RAST.CDS.2956 or ERR1022466.contigs.RAST.CDS.2510).
- Acetyl-CoA + CO2 + Reduced ferredoxin <-> CoA + Oxidized ferredoxin + H+ + Pyruvate in the cytosol. Pyruvate-flavodoxin oxidoreductase (EC 1.2.7.-) (EC 1.2.7.1), encoded by ERR1022466.contigs.RAST.CDS.2289 or ERR1022466.contigs.RAST.CDS.1336.
- CoA + Pyruvate -> Acetyl-CoA + Formate in the cytosol. pyruvate formate lyase (EC 2.3.1.54), encoded by (ERR1022466.contigs.RAST.CDS.2417 or ERR1022466.contigs.RAST.CDS.1991 or ERR1022466.contigs.RAST.CDS.864) or (ERR1022466.contigs.RAST.CDS.863 or ERR1022466.contigs.RAST.CDS.1990).
- Acetate + ATP <-> Acetyl phosphate + ADP in the cytosol. acetate kinase (EC 2.7.2.1), encoded by ERR1022466.contigs.RAST.CDS.1421.
- D-Glyceraldehyde + H+ + NADH <-> Glycerol + NAD+ in the cytosol. alcohol dehydrogenase (glycerol) (EC 1.1.1.1), encoded by ERR1022466.contigs.RAST.CDS.1864 or ERR1022466.contigs.RAST.CDS.3109 or ERR1022466.contigs.RAST.CDS.1902.
- butanol + NAD+ <-> Butanal + H+ + NADH in the cytosol. alcohol dehydrogenase (butanol) (EC 1.1.1.-), encoded by ERR1022466.contigs.RAST.CDS.2805 and unknown gene.
- 2 Ferricytochrome c + L-lactate -> 2 Ferrocytochrome C + 2 H+ + Pyruvate in the cytosol. L-Lactate dehydrogenase, irreversible, encoded by ERR1022466.contigs.RAST.CDS.2836.
- L-lactate + Ubiquinone-8 -> Pyruvate + Ubiquinol-8 in the cytosol. L-Lactate dehydrogenase (ubiquinone) (EC 1.1.2.3), encoded by ERR1022466.contigs.RAST.CDS.2836.
- L-lactate + Menaquinone 8 -> Menaquinol 8 + Pyruvate in the cytosol. L-Lactate dehydrogenase (menaquinone) (EC 1.1.2.3), encoded by ERR1022466.contigs.RAST.CDS.2836.
- L-malate + NADP+ -> CO2 + NADPH + Pyruvate in the cytosol. Malic Enzyme (NADP) (EC 1.1.1.40), encoded by ERR1022466.contigs.RAST.CDS.238.
- Dihydroxyacetone phosphate -> methylglyoxal + phosphate in the cytosol. Methylglyoxal Synthase (EC 4.2.3.3), encoded by ERR1022466.contigs.RAST.CDS.2263.
- Reduced glutathione + methylglyoxal -> (R)-S-lactoylglutathionate(1-) in the cytosol. Lactoylglutathione Lyase (EC 4.4.1.5), encoded by ERR1022466.contigs.RAST.CDS.1645.

Genes: ERR1022466.contigs.RAST.CDS.1023, ERR1022466.contigs.RAST.CDS.1902, ERR1022466.contigs.RAST.CDS.2957, ERR1022466.contigs.RAST.CDS.2510, ERR1022466.contigs.RAST.CDS.2956, ERR1022466.contigs.RAST.CDS.1421, ERR1022466.contigs.RAST.CDS.1864, ERR1022466.contigs.RAST.CDS.3109, ERR1022466.contigs.RAST.CDS.2805, ERR1022466.contigs.RAST.CDS.1645, ERR1022466.contigs.RAST.CDS.2836, ERR1022466.contigs.RAST.CDS.238, ERR1022466.contigs.RAST.CDS.2263, ERR1022466.contigs.RAST.CDS.2417, ERR1022466.contigs.RAST.CDS.1991, ERR1022466.contigs.RAST.CDS.864, ERR1022466.contigs.RAST.CDS.863, ERR1022466.contigs.RAST.CDS.1990, ERR1022466.contigs.RAST.CDS.2289, ERR1022466.contigs.RAST.CDS.1336